Diaphorobacter-nitroreducens (paromita98/RECONSTRUCTION-OF-GENOME-SCALE-METABOLIC-MODEL): L-alanine degradation II (to D-lactate)
Organism: Diaphorobacter nitroreducens
3 reactions and 2 genes.

reaction | equation | compartment | EC | gene rule | PMID
rxn00500_c0: (R)-Lactate:NAD+ oxidoreductase | NAD + D-Lactate <=> H+ + Pyruvate + NADH | cytosol | 1.1.1.28 | - | -
rxn00191_c0: L-Alanine:2-oxoglutarate aminotransferase | 2-Oxoglutarate + L-Alanine <=> Pyruvate + L-Glutamate | cytosol | 2.6.1.2 | NZ_CP016278_1_214167_215378 | -
rxn00182_c0: L-Glutamate:NAD+ oxidoreductase (deaminating) | H2O + NAD + L-Glutamate <=> H+ + NH3 + NADH + 2-Oxoglutarate | cytosol | 1.4.1.3 | NZ_CP016278_1_2264237_2265577 | -